# Purine metabolism - Bordetella parapertussis Bpp5
KEGG pathway bpar00230
Organism: Bordetella parapertussis Bpp5 (Prokaryotes > Bacteria > Betaproteobacteria > Bordetella)
Derived from the reference map by orthology, which does not show that the pathway is active here.
Only part of this genome's gene assignments is listed here.
Class: Metabolism > Nucleotide metabolism

De novo purine biosynthesis, PRPP + glutamine => IMP (module M00048, complete in this genome):
1. 5-Phospho-alpha-D-ribose 1-diphosphate + L-Glutamine => 5-Phosphoribosylamine. 5-Phosphoribosylamine + Diphosphate + L-Glutamate <=> L-Glutamine + 5-Phospho-alpha-D-ribose 1-diphosphate + H2O (R01072, EC 2.4.2.14). Catalysed by amidophosphoribosyltransferase: purF (BN117_2433).
2. 5-Phosphoribosylamine => 5'-Phosphoribosylglycinamide. ATP + 5-Phosphoribosylamine + Glycine <=> ADP + Orthophosphate + 5'-Phosphoribosylglycinamide (R04144, EC 6.3.4.13). Catalysed by phosphoribosylamine---glycine ligase: purD (BN117_1747).
3. 5'-Phosphoribosylglycinamide => 5'-Phosphoribosyl-N-formylglycinamide. 10-Formyltetrahydrofolate + 5'-Phosphoribosylglycinamide <=> Tetrahydrofolate + 5'-Phosphoribosyl-N-formylglycinamide (R04325, EC 2.1.2.2). Catalysed by phosphoribosylglycinamide formyltransferase 1: purN (BN117_2054). Alternatively: Formate + ATP + 5'-Phosphoribosylglycinamide <=> ADP + Orthophosphate + 5'-Phosphoribosyl-N-formylglycinamide (R06974, EC 6.3.1.21). Catalysed by phosphoribosylglycinamide formyltransferase 2: purT (BN117_4101).
4. 5'-Phosphoribosyl-N-formylglycinamide => 2-(Formamido)-N1-(5'-phosphoribosyl)acetamidine. ATP + 5'-Phosphoribosyl-N-formylglycinamide + L-Glutamine + H2O <=> ADP + Orthophosphate + 2-(Formamido)-N1-(5'-phosphoribosyl)acetamidine + L-Glutamate (R04463, EC 6.3.5.3). Catalysed by phosphoribosylformylglycinamidine synthase: purL (BN117_2189).
5. 2-(Formamido)-N1-(5'-phosphoribosyl)acetamidine => Aminoimidazole ribotide. ATP + 2-(Formamido)-N1-(5'-phosphoribosyl)acetamidine <=> ADP + Orthophosphate + Aminoimidazole ribotide (R04208, EC 6.3.3.1). Catalysed by phosphoribosylformylglycinamidine cyclo-ligase: purM (BN117_1040).
6. Aminoimidazole ribotide => 5-Carboxyamino-1-(5-phospho-D-ribosyl)imidazole. ATP + Aminoimidazole ribotide + HCO3- <=> ADP + Orthophosphate + 5-Carboxyamino-1-(5-phospho-D-ribosyl)imidazole (R07404, EC 6.3.4.18). Catalysed by 5-(carboxyamino)imidazole ribonucleotide synthase: purK (BN117_3452).
7. 5-Carboxyamino-1-(5-phospho-D-ribosyl)imidazole <=> 1-(5-Phospho-D-ribosyl)-5-amino-4-imidazolecarboxylate (R07405, EC 5.4.99.18). Catalysed by 5-(carboxyamino)imidazole ribonucleotide mutase: purE (BN117_3453).
8. 1-(5-Phospho-D-ribosyl)-5-amino-4-imidazolecarboxylate <=> 1-(5'-Phosphoribosyl)-5-amino-4-(N-succinocarboxamide)-imidazole. ATP + 1-(5-Phospho-D-ribosyl)-5-amino-4-imidazolecarboxylate + L-Aspartate <=> ADP + Orthophosphate + 1-(5'-Phosphoribosyl)-5-amino-4-(N-succinocarboxamide)-imidazole (R04591, EC 6.3.2.6). Catalysed by phosphoribosylaminoimidazole-succinocarboxamide synthase: purC (BN117_3458).
9. 1-(5'-Phosphoribosyl)-5-amino-4-(N-succinocarboxamide)-imidazole <=> 1-(5'-Phosphoribosyl)-5-amino-4-imidazolecarboxamide. 1-(5'-Phosphoribosyl)-5-amino-4-(N-succinocarboxamide)-imidazole <=> Fumarate + 1-(5'-Phosphoribosyl)-5-amino-4-imidazolecarboxamide (R04559, EC 4.3.2.2). Catalysed by adenylosuccinate lyase: purB (BN117_1832).
10. 1-(5'-Phosphoribosyl)-5-amino-4-imidazolecarboxamide => 1-(5'-Phosphoribosyl)-5-formamido-4-imidazolecarboxamide. 10-Formyltetrahydrofolate + 1-(5'-Phosphoribosyl)-5-amino-4-imidazolecarboxamide <=> Tetrahydrofolate + 1-(5'-Phosphoribosyl)-5-formamido-4-imidazolecarboxamide (R04560, EC 2.1.2.3). Catalysed by phosphoribosylaminoimidazolecarboxamide formyltransferase / IMP cyclohydrolase: purH (BN117_1099).
11. 1-(5'-Phosphoribosyl)-5-formamido-4-imidazolecarboxamide <=> IMP. IMP + H2O <=> 1-(5'-Phosphoribosyl)-5-formamido-4-imidazolecarboxamide (R01127, EC 3.5.4.10). Catalysed by phosphoribosylaminoimidazolecarboxamide formyltransferase / IMP cyclohydrolase: purH.

Guanine ribonucleotide biosynthesis, IMP => GDP,GTP (module M00050, complete in this genome):
1. IMP => Xanthosine 5'-phosphate. IMP + NAD+ + H2O <=> Xanthosine 5'-phosphate + NADH + H+ (R01130, EC 1.1.1.205). Catalysed by IMP dehydrogenase: guaB (BN117_2204).
2. Xanthosine 5'-phosphate => GMP. ATP + Xanthosine 5'-phosphate + Ammonia <=> AMP + Diphosphate + GMP (R01230, EC 6.3.5.2). Catalysed by GMP synthase (glutamine-hydrolysing): guaA (BN117_2205), BN117_2456. Alternatively: ATP + Xanthosine 5'-phosphate + L-Glutamine + H2O <=> AMP + Diphosphate + GMP + L-Glutamate (R01231, EC 6.3.5.2). Catalysed by GMP synthase (glutamine-hydrolysing): guaA, BN117_2456.
3. GMP <=> GDP. ATP + GMP <=> ADP + GDP (R00332, EC 2.7.4.8). Catalysed by guanylate kinase: gmK (BN117_2705).
4. GDP <=> GTP. ATP + GDP <=> ADP + GTP (R00330, EC 2.7.4.6). Catalysed by nucleoside-diphosphate kinase: ndk (BN117_2931).

Adenine ribonucleotide biosynthesis, IMP => ADP,ATP (module M00049, complete in this genome):
1. IMP => N6-(1,2-Dicarboxyethyl)-AMP. GTP + IMP + L-Aspartate <=> GDP + Orthophosphate + N6-(1,2-Dicarboxyethyl)-AMP (R01135, EC 6.3.4.4). Catalysed by adenylosuccinate synthase: purA (BN117_2917).
2. N6-(1,2-Dicarboxyethyl)-AMP => AMP. N6-(1,2-Dicarboxyethyl)-AMP <=> Fumarate + AMP (R01083, EC 4.3.2.2). Catalysed by adenylosuccinate lyase: purB.
3. AMP <=> ADP. ATP + AMP <=> 2 ADP (R00127, EC 2.7.4.3). Catalysed by adenylate kinase: adK (BN117_1885).
4. ADP <=> ATP. ATP + NDP <=> ADP + Nucleoside triphosphate (R00331, EC 2.7.4.6). Catalysed by nucleoside-diphosphate kinase: ndk.

Deoxyribonucleotide biosynthesis, ADP/GDP/CDP/UDP => dATP/dGTP/dCTP/dUTP (module M00053, complete in this genome):
1. ADP => dADP. dADP + Thioredoxin disulfide + H2O <=> Thioredoxin + ADP (R02017, EC 1.17.4.1). Catalysed by ribonucleoside-diphosphate reductase alpha chain: nrdA (BN117_3977); ribonucleoside-diphosphate reductase beta chain: nrdB (BN117_3978).
2. dADP <=> dATP. ATP + dADP <=> ADP + dATP (R01137, EC 2.7.4.6). Catalysed by nucleoside-diphosphate kinase: ndk.
3. New starting compound: GDP => dGDP. dGDP + Thioredoxin disulfide + H2O <=> GDP + Thioredoxin (R02019, EC 1.17.4.1). Catalysed by ribonucleoside-diphosphate reductase alpha chain: nrdA; ribonucleoside-diphosphate reductase beta chain: nrdB.
4. dGDP <=> dGTP. ATP + dGDP <=> ADP + dGTP (R01857, EC 2.7.4.6). Catalysed by nucleoside-diphosphate kinase: ndk.
5. New starting compound: CDP => dCDP. dCDP + Thioredoxin disulfide + H2O <=> Thioredoxin + CDP (R02024, EC 1.17.4.1). Catalysed by ribonucleoside-diphosphate reductase alpha chain: nrdA; ribonucleoside-diphosphate reductase beta chain: nrdB.
6. dCDP => dCTP. ATP + dCDP <=> ADP + dCTP (R02326, EC 2.7.4.6). Catalysed by nucleoside-diphosphate kinase: ndk.
7. New starting compound: UDP => dUDP. dUDP + Thioredoxin disulfide + H2O <=> Thioredoxin + UDP (R02018, EC 1.17.4.1). Catalysed by ribonucleoside-diphosphate reductase alpha chain: nrdA; ribonucleoside-diphosphate reductase beta chain: nrdB.
8. dUDP => dUTP. ATP + dUDP <=> ADP + dUTP (R02331, EC 2.7.4.6). Catalysed by nucleoside-diphosphate kinase: ndk.

Adenine ribonucleotide degradation, AMP => Urate (module M00958, partly present):
1. AMP => IMP. Reaction R00181.
2. IMP => Inosine. IMP + H2O <=> Inosine + Orthophosphate (R01126, EC 3.1.3.5). Catalysed by 5'-nucleotidase: BN117_0428; 5'/3'-nucleotidase: surE (BN117_2755).
3. From the substrate of step 1: AMP => Adenosine. AMP + H2O <=> Adenosine + Orthophosphate (R00183, EC 3.1.3.5). Catalysed by 5'-nucleotidase: BN117_0428; 5'/3'-nucleotidase: surE.
4. Adenosine => Inosine. Adenosine + H2O <=> Inosine + Ammonia (R01560, EC 3.5.4.4). Catalysed by purine-nucleoside/S-methyl-5'-thioadenosine phosphorylase / adenosine deaminase: BN117_3161.
5. Inosine <=> Hypoxanthine. Inosine + Orthophosphate <=> Hypoxanthine + alpha-D-Ribose 1-phosphate (R01863, EC 2.4.2.1). Catalysed by purine-nucleoside/S-methyl-5'-thioadenosine phosphorylase / adenosine deaminase: BN117_3161.
6. Hypoxanthine => Xanthine. Reaction R01768 or R01769.
7. Xanthine => Urate. Reaction R02103 or R02107.

Guanine ribonucleotide degradation, GMP => Urate (module M00959, partly present):
1. GMP => Guanosine. GMP + H2O <=> Guanosine + Orthophosphate (R01227, EC 3.1.3.5). Catalysed by 5'-nucleotidase: BN117_0428; 5'/3'-nucleotidase: surE.
2. Guanosine <=> Guanine. Guanosine + Orthophosphate <=> Guanine + alpha-D-Ribose 1-phosphate (R02147, EC 2.4.2.1). Catalysed by purine-nucleoside/S-methyl-5'-thioadenosine phosphorylase / adenosine deaminase: BN117_3161.
3. Guanine => Xanthine. Guanine + H2O <=> Xanthine + Ammonia (R01676, EC 3.5.4.3). Catalysed by guanine deaminase: BN117_3711.
4. Xanthine => Urate. Reaction R02103 or R02107.

Further reactions:
(S)-Allantoin <=> Allantoate. (S)-Allantoin + H2O <=> Allantoate (R02425, EC 3.5.2.5). Catalysed by allantoinase: BN117_0653.
D-Ribose 5-phosphate => 5-Phospho-alpha-D-ribose 1-diphosphate. ATP + D-Ribose 5-phosphate <=> AMP + 5-Phospho-alpha-D-ribose 1-diphosphate (R01049, EC 2.7.6.1). Catalysed by ribose-phosphate pyrophosphokinase: prsA (BN117_0847).
1-(5'-Phosphoribosyl)-5-amino-4-imidazolecarboxamide <=> 5-Amino-4-imidazolecarboxyamide. 1-(5'-Phosphoribosyl)-5-amino-4-imidazolecarboxamide + Diphosphate <=> 5-Amino-4-imidazolecarboxyamide + 5-Phospho-alpha-D-ribose 1-diphosphate (R04378, EC 2.4.2.7). Catalysed by adenine phosphoribosyltransferase: apt (BN117_4094).
AMP => Adenine. AMP + H2O <=> Adenine + D-Ribose 5-phosphate (R00182, EC 3.2.2.4). Catalysed by AMP nucleosidase: amn (BN117_2700).
Adenine => Hypoxanthine. Adenine + H2O <=> Hypoxanthine + Ammonia (R01244, EC 3.5.4.2). Catalysed by adenine deaminase: add (BN117_3614).
dAMP <=> dADP. ATP + dAMP <=> ADP + dADP (R01547, EC 2.7.4.3). Catalysed by adenylate kinase: adK.
dAMP <=> Deoxyadenosine. dAMP + H2O <=> Deoxyadenosine + Orthophosphate (R02088, EC 3.1.3.5). Catalysed by 5'-nucleotidase: BN117_0428; 5'/3'-nucleotidase: surE.
AMP <=> Adenine. AMP + Diphosphate <=> Adenine + 5-Phospho-alpha-D-ribose 1-diphosphate (R00190, EC 2.4.2.7). Catalysed by adenine phosphoribosyltransferase: apt.
Adenosine <=> AMP. ATP + Adenosine <=> ADP + AMP (R00185, EC 2.7.1.20). Catalysed by adenosine kinase: BN117_3987.
Adenosine <=> Adenine. Adenosine + Orthophosphate <=> Adenine + alpha-D-Ribose 1-phosphate (R01561, EC 2.4.2.1). Catalysed by purine-nucleoside/S-methyl-5'-thioadenosine phosphorylase / adenosine deaminase: BN117_3161.
Xanthosine 5'-phosphate => Xanthosine. Xanthosine 5'-phosphate + H2O <=> Xanthosine + Orthophosphate (R02719, EC 3.1.3.5). Catalysed by 5'-nucleotidase: BN117_0428; 5'/3'-nucleotidase: surE.
(S)-Ureidoglycolate <=> Urea + Glyoxylate. (S)-Ureidoglycolate <=> Glyoxylate + Urea (R00776, EC 4.3.2.3). Catalysed by ureidoglycolate lyase: allA (BN117_0654).
Urea => HCO3- + Ammonia. Urea + 2 H2O <=> HCO3- + 2 Ammonia (R13420, EC 3.5.1.5). Catalysed by urease subunit alpha: ureC (BN117_3929); urease subunit beta: ureB (BN117_3930); urease subunit gamma: ureA (BN117_3932).
Oxamate => Oxalate + Ammonia. Oxamate + H2O <=> Oxalate + Ammonia (R11617, EC 3.5.1.126). Catalysed by oxamate amidohydrolase: ggt (BN117_3811).
P1,P4-Bis(5'-adenosyl)tetraphosphate => ADP. P1,P4-Bis(5'-adenosyl)tetraphosphate + H2O <=> 2 ADP (R00125, EC 3.6.1.41). Catalysed by bis(5'-nucleosyl)-tetraphosphatase (symmetrical): apaH (BN117_4001).
ATP => 3',5'-Cyclic AMP. ATP <=> 3',5'-Cyclic AMP + Diphosphate (R00089, EC 4.6.1.1). Catalysed by bifunctional hemolysin/adenylate cyclase: cyaA (BN117_0318).
3',5'-Cyclic AMP => AMP. 3',5'-Cyclic AMP + H2O <=> AMP (R00191, EC 3.1.4.53). Catalysed by 3',5'-cyclic-AMP phosphodiesterase: BN117_4380, BN117_4478.
dGTP => dGMP. dGTP + H2O <=> dGMP + Diphosphate (R01855, EC 3.6.1.-). Catalysed by XTP/dITP diphosphohydrolase: BN117_2691.
dGMP <=> Deoxyguanosine. dGMP + H2O <=> Deoxyguanosine + Orthophosphate (R01968, EC 3.1.3.5). Catalysed by 5'-nucleotidase: BN117_0428; 5'/3'-nucleotidase: surE.
dGMP <=> dGDP. ATP + dGMP <=> ADP + dGDP (R02090, EC 2.7.4.8). Catalysed by guanylate kinase: gmK.
N6-Succino-2-amino-2'-deoxyadenylate => dZMP. N6-Succino-2-amino-2'-deoxyadenylate <=> dZMP + Fumarate (R12851, EC 4.3.2.2). Catalysed by adenylosuccinate lyase: purB.
dZMP => dZDP. dZMP + ATP <=> dZDP + ADP (R12852, EC 2.7.4.8). Catalysed by guanylate kinase: gmK.
dZDP => dZTP. dZDP + ATP <=> dZTP + ADP (R12853, EC 2.7.4.6). Catalysed by nucleoside-diphosphate kinase: ndk.
dGTP => Deoxyguanosine. dGTP + H2O <=> Deoxyguanosine + Triphosphate (R01856, EC 3.1.5.1). Catalysed by dGTPase: BN117_0073.
GTP => Guanosine 3'-diphosphate 5'-triphosphate. ATP + GTP <=> AMP + Guanosine 3'-diphosphate 5'-triphosphate (R00429, EC 2.7.6.5). Catalysed by GTP pyrophosphokinase: relA (BN117_3289); GTP diphosphokinase / guanosine-3',5'-bis(diphosphate) 3'-diphosphatase: spoT (BN117_2707).
Guanosine 3'-diphosphate 5'-triphosphate <=> Guanosine 3',5'-bis(diphosphate). Guanosine 3'-diphosphate 5'-triphosphate + H2O <=> Guanosine 3',5'-bis(diphosphate) + Orthophosphate (R03409, EC 3.6.1.11, 3.6.1.40). Catalysed by exopolyphosphatase / guanosine-5'-triphosphate,3'-diphosphate pyrophosphatase: ppx (BN117_1224).
Guanosine 3',5'-bis(diphosphate) <=> GDP. Guanosine 3',5'-bis(diphosphate) + H2O <=> GDP + Diphosphate (R00336, EC 3.1.7.2). Catalysed by GTP diphosphokinase / guanosine-3',5'-bis(diphosphate) 3'-diphosphatase: spoT.
IDP <=> ITP. ATP + IDP <=> ADP + ITP (R00722, EC 2.7.4.6). Catalysed by nucleoside-diphosphate kinase: ndk.
ITP => IMP. ITP + H2O <=> IMP + Diphosphate (R00720, EC 3.6.1.66). Catalysed by XTP/dITP diphosphohydrolase: BN117_2691.
ADP-ribose => D-Ribose 5-phosphate. ADP-ribose + H2O <=> AMP + D-Ribose 5-phosphate (R01054, EC 3.6.1.13, 3.6.1.-). Catalysed by ADP-ribose diphosphatase: BN117_3049.
alpha-D-Ribose 1-phosphate <=> D-Ribose 5-phosphate (R01057, EC 5.4.2.2). Catalysed by phosphomannomutase / phosphoglucomutase: pgm (BN117_0831), pgm (BN117_1503).
XTP => Xanthosine 5'-phosphate. XTP + H2O <=> Xanthosine 5'-phosphate + Diphosphate (R02720, EC 3.6.1.66). Catalysed by XTP/dITP diphosphohydrolase: BN117_2691.
dIDP <=> dITP. ATP + dIDP <=> ADP + dITP (R03530, EC 2.7.4.6). Catalysed by nucleoside-diphosphate kinase: ndk.
dITP => 2'-Deoxyinosine 5'-phosphate. dITP + H2O <=> 2'-Deoxyinosine 5'-phosphate + Diphosphate (R03531, EC 3.6.1.66). Catalysed by XTP/dITP diphosphohydrolase: BN117_2691.
3'-AMP => Adenosine. 3'-AMP + H2O <=> Adenosine + Orthophosphate (R01562, EC 3.1.3.6). Catalysed by 5'/3'-nucleotidase: surE.
Guanosine 3'-phosphate => Guanosine. Guanosine 3'-phosphate + H2O <=> Guanosine + Orthophosphate (R02148, EC 3.1.3.6). Catalysed by 5'/3'-nucleotidase: surE.
Sulfate => Adenylyl sulfate. ATP + Sulfate <=> Diphosphate + Adenylyl sulfate (R00529, EC 2.7.7.4). Catalysed by sulfate adenylyltransferase subunit 1: cysN (BN117_1678); sulfate adenylyltransferase subunit 2: cysD (BN117_1677).

Modules complete in this genome:
De novo purine biosynthesis, PRPP + glutamine => IMP (M00048)
Adenine ribonucleotide biosynthesis, IMP => ADP,ATP (M00049)
Guanine ribonucleotide biosynthesis, IMP => GDP,GTP (M00050)
Deoxyribonucleotide biosynthesis, ADP/GDP/CDP/UDP => dATP/dGTP/dCTP/dUTP (M00053)
PRPP biosynthesis, ribose-5P => PRPP (M00005)
